One subsystem of 1648923.37 (emmamglass/ProbioticsAndWomensHealth), a genome-scale metabolic model of Bacillus paralicheniformis: 25 reactions and 50 genes.
The model file names no subsystems; reactions are grouped by the subsystem or pathway that their identifiers have in BiGG, VMH, KEGG or MetaCyc, so a group may be only a fragment of its pathway.
The model names genes by KEGG entries, such as blh:BaLi_c11020. These are probably homologs, not this organism's own genes.

1. Phosphoglucomutase, EC 5.4.2.2, 5.4.2.7
   Ribose 1-phosphate <=> alpha-D-Ribose 5-phosphate  (cytosol)
   Genes: blh:BaLi_c11020 or blh:BaLi_c08130 or blh:BaLi_c25810 or salx:SALLE_v1c03860

2. Transketolase, EC 2.2.1.1
   D-Xylulose5-phosphate + alpha-D-Ribose 5-phosphate <=> Sedoheptulose7-phosphate + Glyceraldehyde3-phosphate  (cytosol)
   Genes: blh:BaLi_c05150 or apv:Apar_0129 or blh:BaLi_c05160 or blh:BaLi_c21020

3. D-Fructose 6-phosphate:D-glyceraldehyde-3-phosphate glycolaldehyde transferase, EC 2.2.1.1
   D-Xylulose5-phosphate + D-Erythrose4-phosphate <=> 6-O-phosphonato-beta-D-fructofuranose + Glyceraldehyde3-phosphate  (cytosol)
   Genes: blh:BaLi_c05150 or apv:Apar_0129 or blh:BaLi_c05160 or blh:BaLi_c21020

4. 2-Dehydro-3-Deoxy-D-Gluconate-6-Phosphate D-Glyceraldehyde-3-Phosphate-Lyase, EC 4.1.2.-, 4.1.2.14
   2-Keto-3-deoxy-6-phosphogluconate <=> Pyruvate + Glyceraldehyde3-phosphate  (cytosol)
   Genes: blh:BaLi_c38380 or blh:BaLi_c40800

5. Transaldolase, EC 2.2.1.2
   Glyceraldehyde3-phosphate + Sedoheptulose7-phosphate <=> D-fructose-6-phosphate + D-Erythrose4-phosphate  (cytosol)
   Genes: csr:Cspa_c47380 or blh:BaLi_c39750

6. 2-Deoxy-D-Ribose-5-Phosphate Acetaldehyde-Lyase (D-Glyceraldehyde-3-Phosphate-Forming), EC 4.1.2.4
   deoxyribose-5-phosphate <=> Acetaldehyde + Glyceraldehyde3-phosphate  (cytosol)
   Genes: blh:BaLi_c28160 or blh:BaLi_c42210

7. D-Arabino-Hex-3-Ulose-6-Phosphate Isomerase, EC 5.3.1.27
   D-arabino-6-Phospho-hex-3-ulose <=> 6-O-phosphonato-beta-D-fructofuranose  (cytosol)
   Genes: pya:PYCH_13020 or blh:BaLi_c28990

8. D-Gluconate:Nadp+ 2-Oxidoreductase, EC 1.1.1.215
   GLCN + NADP <=> 2-Dehydro-D-gluconate + NADPH + H+  (cytosol)
   Genes: blh:BaLi_c37210

9. ATP:(R)-glycerate 2-phosphotransferase, EC 2.7.1.-, 2.7.1.165, 2.7.1.31
   ATP + Glycerate <=> ADP + H+ + 2-Phospho-D-glycerate  (cytosol)
   Genes: blh:BaLi_c00190

10. D-glucose:ubiquinone oxidoreductase, EC 1.1.5.2
   Q + ALPHA-D-GLUCOSE <=> Gluconolactone + QH2  (cytosol)
   Genes: marb:CJ263_04685 or tth:TT_C0202 or gba:J421_2233

11. beta-D-Glucose:NADP+ 1-oxoreductase, EC 1.1.1.119, 1.1.1.47
   NADP + beta-D-Glucose <=> NADPH + H+ + Gluconolactone  (cytosol)
   Genes: blh:BaLi_c03600 or blh:BaLi_c26510 or add:HUW48_19375

12. beta-D-Glucose:NAD+ 1-oxoreductase, EC 1.1.1.118, 1.1.1.47
   NAD + beta-D-Glucose <=> NADH + H+ + Gluconolactone  (cytosol)
   Genes: blh:BaLi_c03600 or blh:BaLi_c26510 or add:HUW48_19375

13. Ribokinase, EC 2.7.1.15
   D-Ribose + ATP <=> ADP + H+ + ribose-5-phosphate  (cytosol)
   Genes: mbj:KQ51_01759 or pcib:F9282_09580 or ddc:Dd586_3831 or sera:Ser39006_000710 or phau:PH4a_17015 or orb:IPMB12_04020 or bli:BL02439

14. 5-phosphoribose isomerase, EC 5.3.1.6
   ribose-5-phosphate <=> D-Ribulose5-phosphate  (cytosol)
   Genes: tte:TTE0146 or blh:BaLi_c39520

15. Phosphogluconate Dehydrogenase (Decarboxylating), EC 1.1.1.351, 1.1.1.44
   6-Phospho-D-gluconate + NADP <=> D-Ribulose5-phosphate + NADPH + CO2  (cytosol)
   Genes: sthr:BXT84_09130 or blh:BaLi_c26520 or snu:SPNA45_01674 or mkr:MKOR_00050 or blh:BaLi_c42830

16. Erythrose-4-Phosphate Epimerase, EC 5.1.3.1
   D-Ribulose5-phosphate <=> D-Xylulose5-phosphate  (cytosol)
   Genes: blh:BaLi_c18330 or cml:BN424_1535

17. D-Arabino-Hex-3-Ulose-6-Phosphate Formaldehyde-Lyase (D-Ribulose-5-Phosphate-Forming), EC 4.1.2.43
   Formaldehyde + D-Ribulose5-phosphate <=> D-arabino-6-Phospho-hex-3-ulose  (cytosol)
   Genes: blh:BaLi_c29000 or pya:PYCH_13020

18. 5-phosphoribose pyrophosphorylase, EC 2.7.6.1
   ATP + ribose-5-phosphate <=> AMP + H+ + PRPP  (cytosol)
   Genes: blh:BaLi_c00660

19. D-Gluconate Hydro-Lyase (2-Dehydro-3-Deoxy-D-Gluconate-Forming), EC 4.2.1.140, 4.2.1.39
   GLCN => 2-keto-3-deoxygluconate + H2O  (cytosol)
   Genes: hje:HacjB3_16911

20. ATP:2-dehydro-3-deoxy-D-gluconate 6-phosphotransferase, EC 2.7.1.45
   ATP + 2-keto-3-deoxygluconate <=> 2-Dehydro-3-deoxy-D-galactonate 6-phosphate + ADP + H+  (cytosol)
   Genes: llp:GH975_03455 or blh:BaLi_c38390 or blh:BaLi_c40810

21. Gluconokinase, EC 2.7.1.12
   ATP + GLCN <=> ADP + H+ + 6-Phospho-D-gluconate  (cytosol)
   Genes: blh:BaLi_c42810

22. 6-Phosphogluconolactonase, EC 3.1.1.31
   6-phospho-D-glucono-1-5-lactone + H2O <=> H+ + 6-Phospho-D-gluconate  (cytosol)
   Genes: scc:Spico_0154 or blh:BaLi_c41390

23. 2-Deoxy-D-ribose 1-phosphate 1,5-phosphomutase, EC 5.4.2.7
   deoxyribose-1-phosphate <=> deoxyribose-5-phosphate  (cytosol)
   Genes: blh:BaLi_c08130 or blh:BaLi_c25810

24. Deoxyribokinase, EC 2.7.1.15
   deoxyribose-5-phosphate + ADP + H+ <=> Thyminose + ATP  (cytosol)
   Genes: mbj:KQ51_01759 or pcib:F9282_09580 or ddc:Dd586_3831 or sera:Ser39006_000710 or phau:PH4a_17015 or orb:IPMB12_04020 or bli:BL02439

25. 6-phosphoglucose dehydrogenase, EC 1.1.1.49
   NADP + beta-D-Glucose 6-phosphate <=> NADPH + H+ + 6-phospho-D-glucono-1-5-lactone  (cytosol)
   Genes: blh:BaLi_c26410

Subsystem: Pentose phosphate pathway